One subsystem of EMBL GEMs Phaeobacter gallaeciensis JL2886, a genome-scale metabolic model of Phaeobacter gallaeciensis JL2886: 16 reactions and 18 genes.
The model file names no subsystems; reactions are grouped by the subsystem or pathway that their identifiers have in BiGG, VMH, KEGG or MetaCyc, so a group may be only a fragment of its pathway.

1. Allantoate amidinohydrolase  reversible, EC 3.5.3.4
   Allantoate + H2O ⇌ (-)-Ureidoglycolate + Urea  (cytosol)
   Genes: WP_065273620.1

2. Phosphoribosylpyrophosphate synthetase, EC 2.7.6.1
   ATP + Alpha-D-Ribose 5-phosphate ⇌ AMP + H+ + 5-Phospho-alpha-D-ribose 1-diphosphate  (cytosol)
   Genes: WP_065272876.1

3. ATP phosphoribosyltransferase, EC 2.4.2.17
   ATP + 5-Phospho-alpha-D-ribose 1-diphosphate → Diphosphate + 1-(5-Phosphoribosyl)-ATP  (cytosol)
   Genes: WP_065271081.1

4. Phosphoribosyl-ATP pyrophosphatase, EC 3.6.1.31
   H2O + 1-(5-Phosphoribosyl)-ATP → H+ + Diphosphate + 1-(5-Phosphoribosyl)-AMP  (cytosol)
   Genes: WP_065270140.1 or WP_065273020.1

5. Phosphoribosyl-AMP cyclohydrolase, EC 3.5.4.19
   H2O + 1-(5-Phosphoribosyl)-AMP → 1-(5-Phosphoribosyl)-5-[(5-phosphoribosylamino)methylideneamino]imidazole-4-carboxamide  (cytosol)
   Genes: WP_065270140.1 or WP_065273020.1

6. 1-(5-phosphoribosyl)-5-[(5-phosphoribosylamino)methylideneamino)imidazole-4-carboxamide isomerase, EC 5.3.1.16
   1-(5-Phosphoribosyl)-5-[(5-phosphoribosylamino)methylideneamino]imidazole-4-carboxamide ⇌ 5-[(5-phospho-1-deoxyribulos-1-ylamino)methylideneamino]-1-(5-phosphoribosyl)imidazole-4-carboxamide  (cytosol)
   Genes: WP_065273473.1 or WP_065273782.1

7. Imidazole-glycerol-3-phosphate synthase, EC 4.1.3.-
   L-Glutamine + 5-[(5-phospho-1-deoxyribulos-1-ylamino)methylideneamino]-1-(5-phosphoribosyl)imidazole-4-carboxamide → 5-Amino-1-(5-Phospho-D-ribosyl)imidazole-4-carboxamide + D-erythro-1-(Imidazol-4-yl)glycerol 3-phosphate + L-Glutamate + H+  (cytosol)
   Genes: WP_065273021.1 or (WP_065273021.1 and WP_065273025.1)

8. Imidazoleglycerol-phosphate dehydratase, EC 4.2.1.19
   D-erythro-1-(Imidazol-4-yl)glycerol 3-phosphate → H2O + 3-(Imidazol-4-yl)-2-oxopropyl phosphate  (cytosol)
   Genes: WP_065273026.1

9. Histidinol-phosphate transaminase, EC 2.6.1.9
   L-Glutamate + 3-(Imidazol-4-yl)-2-oxopropyl phosphate → 2-Oxoglutarate + L-Histidinol phosphate  (cytosol)
   Genes: WP_065272860.1

10. Histidinol-phosphatase, EC 3.1.3.15
   H2O + L-Histidinol phosphate → L-Histidinol + Phosphate  (cytosol)
   Genes: WP_065270677.1

11. Histidinol dehydrogenase, EC 1.1.1.23
   H2O + L-Histidinol + 2 NAD+ → 3 H+ + L-Histidine + 2 NADH  (cytosol)
   Genes: WP_065272409.1

12. Histidase r, EC 4.3.1.3
   L-Histidine → Ammonium + Urocanate  (cytosol)
   Genes: WP_065272175.1

13. Urocanase, EC 4.2.1.49
   H2O + Urocanate → 4-Imidazolone-5-propanoate  (cytosol)
   Genes: WP_065272177.1

14. Imidazolonepropionase, EC 3.5.2.7
   H2O + 4-Imidazolone-5-propanoate → H+ + N-Formimidoyl-L-glutamate  (cytosol)
   Genes: WP_065273667.1

15. FORGLUIH, EC 3.5.3.13
   2 H+ + H2O + N-Formimidoyl-L-glutamate → Ammonia + N-Formyl-L-glutamate  (cytosol)
   Genes: WP_065272174.1

16. N-Formyl-L-glutamate amidohydrolase, EC 3.5.1.68
   H2O + N-Formyl-L-glutamate → Formate + L-Glutamate + 2 H+  (cytosol)
   Genes: WP_065272176.1

Genes: WP_065273620.1, WP_065271081.1, WP_065272174.1, WP_065272175.1, WP_065272409.1, WP_065270677.1, WP_065272860.1, WP_065273021.1, WP_065273025.1, WP_065273026.1, WP_065273667.1, WP_065272176.1, WP_065270140.1, WP_065273020.1, WP_065273473.1, WP_065273782.1, WP_065272876.1, WP_065272177.1

Subsystem: Histidine metabolism